blankName (QuantitativeBiology/ai-hackathon-humangem): Tryptophan metabolism
Organism: Homo sapiens
17 reactions and 21 genes.

reaction | equation | compartment | EC | gene rule | PMID
MAR03164: (S)-3-hydroxybutanoyl-CoA hydro-lyase | crotonyl-CoA + H2O => (S)-3-hydroxybutyryl-CoA | mitochondria | 4.2.1.17 | ECHS1 | 1735445, 8012501, 8188243, 13295248
MAR03166: (S)-3-Hydroxybutanoyl-CoA:NAD+ oxidoreductase | (S)-3-hydroxybutyryl-CoA + NAD+ => acetoacetyl-CoA + H+ + NADH | mitochondria | 1.1.1.35, 1.1.1.211 | HSD17B10 and HADHA and HADH | 10231530, 10329704, 1651711, 1735445, 6773478, 7150615, 8188243, 8687463, 9553139, 8687463, 10231530
MAR03885: acetyl-CoA:acetyl-CoA C-acetyltransferase | acetoacetyl-CoA + CoA <=> 2 acetyl-CoA | mitochondria | 2.3.1.9 | ACAT1 | 10064897, 10806397, 1121274, 11330060, 15733928, 1679347, 16927236, 17236799, 1735445, 1979337, 3194209, 6131897, 6378901, 7911016, 8241273, 3709573
MAR04250 | 2-amino-3-carboxymuconate semialdehyde => H+ + H2O + quinolinate | cytosol | - | - | -
MAR08091 | 3-hydroxy-L-kynurenine + H+ => 3-hydroxykynurenamine + CO2 | cytosol | 4.1.1.28 | DDC | -
MAR08092: 3-Hydroxykynurenamine:oxygen oxidoreductase(deaminating)(flavin-containing) | 3-hydroxykynurenamine + O2 => 4,8-dihydroxyquinoline + H+ + H2O2 + NH3 | cytosol | 1.4.3.4 | MAOB or MAOA | -
MAR08563: Indole-3-acetaldehyde:NAD+ oxidoreductase | H2O + indole-3-acetaldehyde + NAD+ => 2 H+ + indoleacetate + NADH | mitochondria | 1.2.1.4, 1.2.1.5 | ALDH2 or ALDH1B1 or ALDH7A1 | -
MAR08566 | H+ + melatonin + NADPH + O2 => 6-hydroxymelatonin + H2O + NADP+ | cytosol | 1.14.14.1 | CYP1B1 or CYP1A1 or CYP1A2 or CYP2C19 | -
MAR03119 | H2O + melatonin <=> 6-hydroxymelatonin + 2 H+ | cytosol | 3.4.21.59 | - | 12044950
MAR02765: Kynurenine-Oxoglutarate Transaminase | AKG + kynurenine => glutamate + H2O + 4-hydroxy-2-quinolinecarboxylic acid | mitochondria | 2.6.1.7 | AADAT or KYAT3 | 10756023
MAR03048: Kynurenine-Oxoglutarate Transaminase | AKG + 3-hydroxy-L-kynurenine <=> glutamate + H2O + xanthurenate | mitochondria | 2.6.1.7 | AADAT | 10559215, 8908429
MAR02858: Alcohol Dehydrogenase | NADP+ + 5-hydroxytryptophol <=> H+ + NADPH + 5-hydroxyindoleacetaldehyde | mitochondria | 1.1.1.1 | ADHFE1 | 10336614
MAR00051: 5-Hydroxyindoleacetaldehyde:NAD+ Oxidoreductase, Mitochondrial | H2O + NAD+ + 5-hydroxyindoleacetaldehyde => 2 H+ + NADH + 5-hydroxyindoleacetate | mitochondria | 1.5.1.12 | ALDH2 or ALDH1B1 | 11306106
MAR03120 | 4 H+ + 3 melatonin + 4 O2- => 3 formyl-N-acetyl-5-methoxykynurenamine + 2 H2O | cytosol | 2.5.1.18 | - | 12044950
MAR03124: Glutathione Transferase | GSH + 3-hydroxykynurenine-O-beta-D-glucoside <=> H2O + glutathionyl-3-hydroxykynurenine glucoside | mitochondria | 2.5.1.18 | MGST1 or GSTZ1 or GSTK1 | 10409626
MAR03168 | H2O + melatonin <=> H+ + melatonin radical | cytosol | 3.4.15.1 | - | 12044950
MAR03255 | melatonin radical => cyclic-3-hydroxymelatonin + H+ | cytosol | - | - | 12044950